iYL1228 strain model KP12771, a genome-scale metabolic model of Klebsiella pneumoniae strain KP12771: subsystems with one or two reactions

Glycerolipid Metabolism
- Glycerol => 3-Hydroxypropanal + H2O in the cytosol. Glycerol dehydratase (EC 4.2.1.30), encoded by (dhaB3 [KPN_03487] and dhaB2 [KPN_03488] and dhaB1 [KPN_03489]) or (pduD [KPN_03206] and pduC [KPN_03205] and pduE [KPN_03207]).
- 3-Hydroxypropanal + H+ + NADH => 1,3-Propanediol + NAD+ in the cytosol. 1,3-propanediol dehydrogenase (EC 1.1.1.202), encoded by dhaT [KPN_03491].

Amino acid, ala
- 2-Oxoglutarate + L-Alanine <=> L-Glutamate + Pyruvate in the cytosol. L-alanine transaminase (EC 2.6.1.2), no gene assigned.

Tranport
- Benzoate [extracellular space] <=> Benzoate [cytosol]. Benzoate transport (diffusion), encoded by KPN_SPONT.
- Protoheme C34H30FeN4O4 [periplasm] => Protoheme C34H30FeN4O4 [extracellular space]. Protoheme transport irreversible out via diffusion (periplasm to extracellular), no gene assigned.

Alanine Aspartate Metabolism
- D-Alanine + FAD + H2O => FADH2 + Ammonium + Pyruvate in the cytosol. D-Amino acid dehydrogenase (EC 1.4.99.1), encoded by dadA [KPN_02309].

Tranport, Inner Membrane
- 2-Dehydro-3-deoxy-D-gluconate [periplasm] + H+ [periplasm] <=> 2-Dehydro-3-deoxy-D-gluconate [cytosol] + H+ [cytosol]. 2-dehydro-3-deoxy-D-gluconate transport via proton symport, reversible (periplasm), encoded by KPN_01123.

Glutamate metabolism
- ATP C10H12N5O13P3 + L-Glutamate + Ammonium => ADP C10H12N5O10P2 + L-Glutamine + H+ + Phosphate in the cytosol. Glutamine synthetase (EC 6.3.1.2), encoded by glnA [KPN_04178] or KPN_01021.

Glyoxylate Metabolism
- Glyoxylate + H+ + NADH => Glycolate C2H3O3 + NAD+ in the cytosol. Glycolate dehydrogenase (NAD) (EC 1.1.1.26, 1.1.1.29, 1.1.1.79), encoded by ycdW [KPN_01056] or tkrA [KPN_03915].
- Glyoxylate + H+ + NADPH => Glycolate C2H3O3 + NADP+ in the cytosol. Glycolate dehydrogenase (NADP) (EC 1.1.1.79), encoded by ycdW [KPN_01056] or tkrA [KPN_03915].

Purine Metabolism, Transport
- Guanine [periplasm] <=> Guanine [cytosol]. Guanine transport via diffusion (periplasm), encoded by KPN_01664.

Glycerolipid metabolism
- H+ + D-Lactaldehyde + NADH => (R)-Propane-1,2-diol + NAD+ in the cytosol. Lacaldehyde reductase (R-propane-1,2-diol forming) (EC 1.1.1.77), encoded by fucO [KPN_03150].
- H+ + L-Lactaldehyde + NADH => (S)-Propane-1,2-diol + NAD+ in the cytosol. Lacaldehyde reductase (S-propane-1,2-diol forming) (EC 1.1.1.77), encoded by fucO [KPN_03150].

Riboflavin Metabolism
- 5-Amino-6-(5'-phosphoribitylamino)uracil + H2O => 4-(1-D-Ribitylamino)-5-aminouracil + Phosphate in the cytosol. Pyrimidine phosphatase (EC 3.1.3.-, 3.1.3.104), encoded by aceK [KPN_04397].

Nucleotide Metabolism
- H+ [periplasm] + Thymine C5H6N2O2 [cytosol] => H+ [cytosol] + Thymine C5H6N2O2 [periplasm]. Thymine transport out via proton antiport (periplasm), no gene assigned.

Thiamine Metabolism
- H2O + Thiamin => 4-Amino-5-hydroxymethyl-2-methylpyrimidine + 4-Methyl-5-(2-hydroxyethyl)-thiazole + H+ in the cytosol. Thiaminase (EC 3.5.99.2), encoded by KPN_01799.

Tryptophan metabolism
- 2-Oxoglutarate + L-Tryptophan <=> L-Glutamate + Indolepyruvate C11H8NO3 in the cytosol. Tryptophan transaminase (EC 2.6.1.27), encoded by KPN_01365 or tyrB [KPN_04441].

Urea Cycle
- H2O + 2 H+ + Urea CH4N2O => CO2 + 2 Ammonium in the cytosol. Urease (EC 3.5.1.5), encoded by KPN_03466 and KPN_03467 and KPN_03465.